2702.331 (emmamglass/bacterialvaginosis_interactions): Peptidoglycan biosynthesis
Organism: Gardnerella vaginalis
8 reactions and 6 genes.
The model file names no subsystems; reactions are grouped by the subsystem or pathway that their identifiers have in BiGG, VMH, KEGG or MetaCyc, so a group may be only a fragment of its pathway.
Identifiers like lje:BUE77_02575 are KEGG genes, often of other species, which seem to stand in for this genome's matching genes.

1. Undecaprenyl-diphosphate phosphohydrolase (rxn03901_c), EC 3.6.1.27
   Bactoprenyl diphosphate + H2O => Undecaprenylphosphate + Phosphate + 2 H+  (cytosol)
   Genes: lje:BUE77_02575

2. Udpmurac(Oyl-L-Ala-D-Gamma-Glu-L-Lys-D-Ala-D-Ala):Undecaprenyl-Phosphate Phospho-N-Acetylmuramoyl-Pentapeptide-Transferase (rxn03903_c), EC 2.7.8.13
   UDPMurAc(oyl-L-Ala-D-gamma-Glu-L-Lys-D-Ala-D-Ala) + Undecaprenylphosphate <=> MurAc(oyl-L-Ala-D-gamma-Glu-L-Lys-D-Ala-D-Ala)-diphospho- undecaprenol + UMP  (cytosol)
   Genes: gvh:HMPREF9231_1086

3. Udp-N-Acetylmuramoyl-L-Alanyl-Gamma-D-Glutamyl-Meso-2,6-Diaminopimeloyl-D-Alanyl-D-Alanine:Undecaprenyl-Phosphate Phospho-N-Acetylmuramoyl-Pentapeptide-Transferase (rxn03904_c), EC 2.7.8.13
   Undecaprenylphosphate + UDP-N-acetylmuramoyl-L-alanyl-D-glutamyl-6-carboxy-L-lysyl-D-alanyl- D-alanine <=> UMP + Undecaprenyl-diphospho-N-acetylmuramoyl-L-alanyl-D-glutamyl-meso-2-6-diaminopimeloyl-D-alanyl-D-alanine  (cytosol)
   Genes: gvh:HMPREF9231_1086

4. Udp-N-Acetyl-D-Glucosamine:Undecaprenyl-Diphospho-N-Acetylmuramoyl-L-Alanyl-Gamma-D-Glutamyl-Meso-2,6-Diaminopimeloyl-D-Alanyl-D-Alanine 4-Beta-N-Acetylglucosaminlytransferase (rxn03408_c), EC 2.4.1.227
   Undecaprenyl-diphospho-N-acetylmuramoyl-L-alanyl-D-glutamyl-meso-2-6-diaminopimeloyl-D-alanyl-D-alanine + UDP-N-acetylglucosamine <=> Undecaprenyl-diphospho-N-acetylmuramoyl--N-acetylglucosamine-L-ala-D-glu-meso-2-6-diaminopimeloyl-D-ala-D-ala + UDP  (cytosol)
   Genes: gvh:HMPREF9231_1083 or lxy:O159_16300

5. Udp-N-Acetyl-D-Glucosamine:N-Acetyl-Alpha-D-Muramyl(Oyl-L-Ala-Gamma-D-Glu-L-Lys-D-Ala-D-Ala)-Diphosphoundecaprenol 4-Beta-N-Acetylglucosaminlytransferase (rxn03933_c), EC 2.4.1.227
   MurAc(oyl-L-Ala-D-gamma-Glu-L-Lys-D-Ala-D-Ala)-diphospho- undecaprenol + UDP-N-acetylglucosamine <=> Undecaprenyl-diphospho-N-acetylmuramoyl-(N-acetylglucosamine)-L-alanyl-gamma-D-glutamyl-L-lysyl-D-alanyl-D-alanine + UDP  (cytosol)
   Genes: gvh:HMPREF9231_1083 or lxy:O159_16300

6. Udp-N-Acetylmuramoyl-L-Alanyl-D-Glutamyl-L-Lysine:Alanyl-D-Alanine Ligase (Adp-Forming) (rxn03140_c), EC 6.3.2.10
   UDP-N-acetylmuramoyl-L-alanyl-D-glutamyl-L-lysine + ATP + Ala-Ala <=> UDP-N-acetylmuramoyl-L-alanyl-D-glutamyl-L-lysyl-D-alanyl-D-alanine + ADP + Phosphate + H+  (cytosol)
   Genes: gvh:HMPREF9231_1087 or slac:SKTS_14590

7. UDP-N-acetylmuramoyl-L-alanyl-D-glutamate:L-lysine ligase (rxn02010_c), EC 6.3.2.7
   ATP + L-Lysine + UDP-N-acetylmuramoyl-L-alanyl-D-glutamate => UDP-N-acetylmuramoyl-L-alanyl-gamma-D-glutamyl-L-lysine + ADP + Phosphate + H+  (cytosol)

8. UDP-N-acetylmuramoyl-L-alanyl-D-glutamyl-L-lysine:alanyl-D-alanine (rxn03141_c), EC 6.3.2.10
   ATP + Ala-Ala + UDP-N-acetylmuramoyl-L-alanyl-gamma-D-glutamyl-L-lysine => UDPMurAc(oyl-L-Ala-D-gamma-Glu-L-Lys-D-Ala-D-Ala) + ADP + Phosphate + H+  (cytosol)

Genes: gvh:HMPREF9231_1083, lxy:O159_16300, lje:BUE77_02575, gvh:HMPREF9231_1087, slac:SKTS_14590, gvh:HMPREF9231_1086